UTP and CTP de novo biosynthesis in an organism or community that the file does not name
Subsystem of CH (cumbof/muODE), a genome-scale metabolic model of an organism or community that the file does not name. It holds 15 reactions and 3 genes.

1. ATP:2'-deoxy-5-hydroxymethylcytidine-5'-diphosphate phosphotransferase (rxn00107_c0), EC 2.7.4.6
   ATP + 2'-Deoxy-5-hydroxymethylcytidine-5'-diphosphate <-> ADP + 2'-Deoxy-5-hydroxymethylcytidine-5'-triphosphate  (cytosol)
   Genes: CP036523_1_30

2. ATP:UDP phosphotransferase (rxn00117_c0), EC 2.7.4.6
   ATP + UDP <-> ADP + UTP  (cytosol)
   Genes: CP036523_1_30

3. ATP:UMP phosphotransferase (rxn00119_c0), EC 2.7.4.22, 2.7.4.14
   H+ + ATP + UMP <-> ADP + UDP  (cytosol)
   Genes: CP036523_1_1205 or CP036523_1_1326

4. ATP:GDP phosphotransferase (rxn00237_c0), EC 2.7.4.6
   ATP + GDP <-> ADP + GTP  (cytosol)
   Genes: CP036523_1_30

5. ATP:nucleoside-diphosphate phosphotransferase (rxn00238_c0), EC 2.7.4.6
   ATP + NDP <-> ADP + NTP  (cytosol)
   Genes: CP036523_1_30

6. ATP:CMP phosphotransferase (rxn00364_c0), EC 2.7.4.22, 2.7.4.14
   H+ + ATP + CMP -> ADP + CDP  (cytosol)
   Genes: CP036523_1_1205 or CP036523_1_1326

7. ATP:CDP phosphotransferase (rxn00409_c0), EC 2.7.4.6
   ATP + CDP <-> ADP + CTP  (cytosol)
   Genes: CP036523_1_30

8. ATP:IDP phosphotransferase (rxn00515_c0), EC 2.7.4.6
   ATP + IDP <-> ADP + ITP  (cytosol)
   Genes: CP036523_1_30

9. ATP:dADP phosphotransferase (rxn00839_c0), EC 2.7.4.6
   ATP + dADP <-> ADP + dATP  (cytosol)
   Genes: CP036523_1_30

10. ATP:dCMP phosphotransferase (rxn01219_c0), EC 2.7.4.22, 2.7.4.14
   H+ + ATP + dCMP <-> ADP + dCDP  (cytosol)
   Genes: CP036523_1_1205 or CP036523_1_1326

11. ATP:dCDP phosphotransferase (rxn01673_c0), EC 2.7.4.6
   ATP + dCDP <-> ADP + dCTP  (cytosol)
   Genes: CP036523_1_30

12. ATP:dGDP phosphotransferase (rxn01353_c0), EC 2.7.4.6
   ATP + dGDP <-> ADP + dGTP  (cytosol)
   Genes: CP036523_1_30

13. ATP:dTDP phosphotransferase (rxn01512_c0), EC 2.7.4.6
   ATP + dTDP <-> ADP + TTP  (cytosol)
   Genes: CP036523_1_30

14. ATP:dUDP phosphotransferase (rxn01678_c0), EC 2.7.4.6
   ATP + dUDP <-> ADP + dUTP  (cytosol)
   Genes: CP036523_1_30

15. ATP:dIDP phosphotransferase (rxn02517_c0), EC 2.7.4.6
   ATP + dIDP <-> ADP + dITP  (cytosol)
   Genes: CP036523_1_30

Genes: CP036523_1_30, CP036523_1_1205, CP036523_1_1326